Chlorocyclohexane and chlorobenzene degradation - Synechocystis sp. PCC 6803 PCC-N
KEGG pathway sys00361
Organism: Synechocystis sp. PCC 6803 PCC-N (Prokaryotes > Bacteria > Cyanobacteriota > Synechocystis)
The steps and any description are KEGG's general ones. This genome's genes are matched to them by orthology.
Class: Metabolism > Xenobiotics biodegradation and metabolism

[Reactions]
2,5-Dichloro-carboxymethylenebut-2-en-4-olide => 2,5-Dichloro-4-oxohex-2-enedioate. 2,5-Dichloro-carboxymethylenebut-2-en-4-olide + H2O <=> 2,5-Dichloro-4-oxohex-2-enedioate (R06835, EC 3.1.1.45). Catalysed by carboxymethylenebutenolidase: clcD (SYNPCCN_0614).
cis-2-Chloro-4-carboxymethylenebut-2-en-1,4-olide => 2-Chloromaleylacetate. cis-2-Chloro-4-carboxymethylenebut-2-en-1,4-olide + H2O <=> 2-Chloromaleylacetate (R05511, EC 3.1.1.45). Catalysed by carboxymethylenebutenolidase: clcD.
trans-4-Carboxymethylenebut-2-en-4-olide => 2-Maleylacetate. trans-4-Carboxymethylenebut-2-en-4-olide + H2O <=> 2-Maleylacetate (R06838, EC 3.1.1.45). Catalysed by carboxymethylenebutenolidase: clcD.
cis-4-Carboxymethylenebut-2-en-4-olide => 2-Maleylacetate. cis-4-Carboxymethylenebut-2-en-4-olide + H2O <=> 2-Maleylacetate (R03893, EC 3.1.1.45). Catalysed by carboxymethylenebutenolidase: clcD.
Protoanemonin => cis-Acetylacrylate. Protoanemonin + H2O <=> cis-Acetylacrylate (R05510, EC 3.1.1.45). Catalysed by carboxymethylenebutenolidase: clcD.
2,3,5-Trichlorodienelactone => 2,3,5-Trichloromaleylacetate. 2,3,5-Trichlorodienelactone + H2O <=> 2,3,5-Trichloromaleylacetate (R09136, EC 3.1.1.45). Catalysed by carboxymethylenebutenolidase: clcD.
